Reactions with no subsystem in Shigella flexneri 2a str. 2457T (part 1 of 4)
Subsystem of Path2Models BMID000000140769, a genome-scale metabolic model of Shigella flexneri 2a str. 2457T. It holds 561 reactions and 458 genes.

1. O3-acetyl-L-serine:thiosulfate 2-amino-2-carboxyethyltransferase (reducing, L-cysteine-forming), EC 2.5.1.47, 2.5.1.49, 4.2.99.8
   H(+) + thioredoxin + trioxidosulfanidosulfate(1-) + O-acetyl-L-serine zwitterion <=> thioredoxin disulfide + acetate + L-cysteine zwitterion + HSO(3)(-)  (intracellular)
   Genes: S2615 or S2622
   KEGG R04859

2. citrate oxaloacetate-lyase (forming acetate from the pro-S carboxymethyl group of citrate), EC 4.1.3.6
   citrate <=> acetate + oxaloacetate  (intracellular)
   Genes: S0539 or S0540 or S0541 or S0590 or MetaCyc_CITE_MONOMER or MetaCyc_CITD_MONOMER or MetaCyc_CITF_MONOMER
   KEGG R00362

3. MNXR62394_i, EC 1.2.5.1
   H2O + pyruvate + L-glutamine residue <=> CO(2) + an ubiquinol + acetate  (intracellular)
   Genes: MetaCyc_POXB_MONOMER

4. MNXR63906_i, EC 1.10.3.-
   4 H(+) + 2 H2O + 2 L-glutamine residue <=> 4 H(+) + 2 an ubiquinol + dioxygen  (intracellular)
   Genes: MetaCyc_CYDA_MONOMER

5. MNXR63948_i, EC 1.3.5.2, 1.3.99.11
   (S)-dihydroorotate + L-glutamine residue <=> an ubiquinol + orotate  (intracellular)

6. MNXR62045_i, EC 1.6.5.3
   5 H(+) + NADH(2-) + L-glutamine residue <=> 4 H(+) + an ubiquinol + NAD(+)  (intracellular)
   Genes: MetaCyc_NUOB_MONOMER or MetaCyc_NUOC_MONOMER or MetaCyc_NUOE_MONOMER or MetaCyc_NUOL_MONOMER or MetaCyc_NUOM_MONOMER or MetaCyc_NUOA_MONOMER or MetaCyc_NUOJ_MONOMER or MetaCyc_NUOK_MONOMER or MetaCyc_NUOG_MONOMER or MetaCyc_NUOF_MONOMER or MetaCyc_NUOH_MONOMER or MetaCyc_NUOI_MONOMER or MetaCyc_NUON_MONOMER or MetaCyc_NDH_MONOMER

7. MNXR63907_i, EC 1.10.3.10
   8 H(+) + 2 H2O + 2 L-glutamine residue <=> 8 H(+) + 2 an ubiquinol + dioxygen  (intracellular)
   Genes: MetaCyc_CYOC_MONOMER or MetaCyc_CYOD_MONOMER

8. MNXR64189_i, EC 1.3.5.1
   succinate(2-) + L-glutamine residue <=> an ubiquinol + fumarate(2-)  (intracellular)
   Genes: MetaCyc_SDHD_MONOMER or MetaCyc_SDHC_MONOMER or MetaCyc_SDHB_MONOMER or MetaCyc_SDHA_MONOMER

9. MNXR61449_i, EC 1.10.2.2
   2 a reduced c-type cytochrome + L-glutamine residue <=> an ubiquinol + 2 ferricytochrome c  (intracellular)

10. MNXR61961_i, EC 1.1.5.2
   beta-D-glucose + L-glutamine residue <=> an ubiquinol + D-glucono-1,5-lactone  (intracellular)
   Genes: MetaCyc_GCD_MONOMER

11. MNXR61915_i, EC 1.11.1.5
   2 H2O + 2 ferricytochrome c <=> 2 a reduced c-type cytochrome + hydrogen peroxide  (intracellular)
   Genes: MetaCyc_YHJA_MONOMER

12. MNXR61914_i, EC 1.9.3.1
   2 H2O + 4 ferricytochrome c <=> 4 a reduced c-type cytochrome + dioxygen  (intracellular)
   Genes: MetaCyc_YGBE_MONOMER or MetaCyc_YFEH_MONOMER or MetaCyc_S1582_MONOMER

13. MNXR61472_i, EC 1.7.2.3
   H2O + 2 ferricytochrome c + trimethylamine <=> 2 H(+) + 2 a reduced c-type cytochrome + trimethylamine N-oxide  (intracellular)

14. MNXR62093_i, EC 1.7.2.-
   nitrite + H2O + ferricytochrome c <=> a reduced c-type cytochrome + nitrate  (intracellular)

15. MNXR52433_i, EC 1.7.2.3
   H2O + trimethylamine + a menaquinone <=> H(+) + a menaquinol + trimethylamine N-oxide  (intracellular)
   Genes: MetaCyc_BISC_MONOMER or MetaCyc_BISZ_MONOMER

16. MNXR52112_i, EC 1.3.5.4
   succinate(2-) + a menaquinone <=> a menaquinol + fumarate(2-)  (intracellular)
   Genes: MetaCyc_FRDD_MONOMER or MetaCyc_FRDC_MONOMER or MetaCyc_FRDB_MONOMER or MetaCyc_FRDA_MONOMER

17. MNXR63917_i, EC 1.6.5.-
   5 H(+) + NADH(2-) + a menaquinone <=> 4 H(+) + a menaquinol + NAD(+)  (intracellular)
   Genes: MetaCyc_NUOC_MONOMER

18. MNXR52032_i, EC 1.8.5.3
   H2O + dimethyl sulfide + a menaquinone <=> a menaquinol + dimethyl sulfoxide  (intracellular)
   Genes: MetaCyc_DMSC_MONOMER or MetaCyc_DMSB_MONOMER or MetaCyc_DMSA_MONOMER or MetaCyc_S1743_MONOMER

19. MNXR63898_i, EC 1.12.99.6
   2 H(+) + H2 + a menaquinone <=> 2 H(+) + a menaquinol  (intracellular)
   Genes: MetaCyc_HYAA_MONOMER or MetaCyc_HYAB_MONOMER or MetaCyc_HYBA_MONOMER or MetaCyc_HYBC_MONOMER or MetaCyc_HYAC_MONOMER

20. MNXR52040_i, EC 1.1.5.6
   2 H(+) + formate + a menaquinone <=> H(+) + CO(2) + a menaquinol  (intracellular)
   Genes: MetaCyc_FDOI_MONOMER or MetaCyc_FDOH_MONOMER or MetaCyc_FDOG_MONOMER or MetaCyc_FDNH_MONOMER or MetaCyc_FDNI_MONOMER or MetaCyc_FDNG_MONOMER

21. MNXR63934_i, EC 1.3.5.3
   protoporphyrinogen(2-) + 3 a menaquinone <=> 3 a menaquinol + Protoporphyrin  (intracellular)

22. RXN-9259
   4 H(+) + protoporphyrinogen(2-) + 3 dioxygen <=> Protoporphyrin + 6 H2O  (intracellular)
   Genes: MetaCyc_HEMK_MONOMER

23. pyruvate:NAD+ 2-oxidoreductase (CoA-acetylating), EC 1.2.1.-, 1.2.1.51, 1.2.4.1, 1.8.1.4, 2.3.1.12
   CoA + pyruvate + NAD(+) <=> NADH(2-) + CO(2) + acetyl-CoA(4-)  (intracellular)
   Genes: S0113 or S0114 or S0115 or S0816 or S0962 or S3366 or S3718 or MetaCyc_ACEF_MONOMER or MetaCyc_ACEE_MONOMER
   KEGG R00209

24. Acetyl-CoA:carbon-dioxide ligase (ADP-forming), EC 6.4.1.2
   acetyl-CoA(4-) + Carboxybiotin-carboxyl-carrier protein <=> malonyl-CoA(5-) + Holo-[carboxylase]  (intracellular)
   Genes: S0178 or S2527 or S3510 or S3511
   KEGG R04386

25. biotin-carboxyl-carrier-protein:carbon-dioxide ligase (ADP-forming), EC 6.3.4.14
   ATP + bicarbonate + Holo-[carboxylase] <=> Carboxybiotin-carboxyl-carrier protein + ADP + phosphate  (intracellular)
   Genes: S3511 or S0178 or S2527 or S3510
   KEGG R04385

26. ACETYL-COA-CARBOXYLTRANSFER-A-RXN
   BCCP-biotin-CO2: + acetyl-CoA(4-) + ATP <=> malonyl-CoA + BCCP-biotin: + phosphate + ADP  (intracellular)
   Genes: MetaCyc_ACCD_MONOMER or MetaCyc_ACCA_MONOMER or MetaCyc_ACCC_MONOMER

27. MNXR63875_i, EC 6.4.1.2
   a biotinylated [BCCP dimer] + malonyl-CoA <=> a carboxylated-biotinylated [BCCP dimer] + acetyl-CoA(4-)  (intracellular)
   Genes: MetaCyc_BCCP_BIOTIN or MetaCyc_ACCD_MONOMER or MetaCyc_ACCA_MONOMER

28. MNXR20175_i, EC 6.3.4.14
   H(+) + a carboxylated-biotinylated [BCCP dimer] + ADP + phosphate <=> ATP + bicarbonate + a biotinylated [BCCP dimer]  (intracellular)
   Genes: MetaCyc_ACCC_MONOMER

29. MNXR6776_i, EC 4.1.1.31
   oxaloacetate + phosphate <=> bicarbonate + phosphoenolpyruvate  (intracellular)
   Genes: MetaCyc_PPC_MONOMER

30. MNXR61852_i, EC 6.4.1.2
   H(+) + ADP + phosphate + malonyl-CoA <=> acetyl-CoA(4-) + ATP + bicarbonate  (intracellular)
   Genes: MetaCyc_ACCC_MONOMER or MetaCyc_ACCD_MONOMER or MetaCyc_ACCA_MONOMER or MetaCyc_BCCP_MONOMER

31. MNXR62331_i, EC 1.2.1.27
   H(+) + NADH(2-) + bicarbonate + propanoyl-CoA <=> CoA + H2O + NAD(+) + (S)-methylmalonate semialdehyde  (intracellular)

32. 2-Oxoglutarate dehydrogenase complex, EC 1.2.1.52, 1.2.4.2, 1.8.1.4, 2.3.1.61
   CoA + 2-oxoglutarate + NAD(+) <=> NADH(2-) + CO(2) + succinyl-CoA(5-)  (intracellular)
   Genes: S0115 or S0583 or S0584
   KEGG R08549

33. 2-oxoglutarate:[dihydrolipoyllysine-residue succinyltransferase]-lipoyllysine 2-oxidoreductase (decarboxylating, acceptor-succinylating), EC 1.2.4.2
   2 H(+) + 2-oxoglutarate + Enzyme N6-(lipoyl)lysine <=> CO(2) + [Dihydrolipoyllysine-residue succinyltransferase] S-succinyldihydrolipoyllysine  (intracellular)
   Genes: S0115 or S0583 or S0584
   KEGG R01700

34. R09094
   H(+) + formate <=> CO(2) + H2  (intracellular)
   Genes: S1882 or S1883 or S1884 or S3778 or S3779 or S3780 or MetaCyc_HYCB_MONOMER or MetaCyc_HYCF_MONOMER or MetaCyc_HYCE_MONOMER
   KEGG R09094

35. RXN-13158.c, EC 1.1.1.85
   NAD(+) + (2R,3S)-3-isopropylmalate(2-) <=> NADH(2-) + CO(2) + 4-methyl-2-oxopentanoate  (intracellular)
   Genes: S0070
   KEGG R10052

36. MNXR20525_i, EC 2.3.1.-
   acetyl-[acyl-carrier protein] + CO(2) <=> a malonyl-[acp]  (intracellular)
   Genes: MetaCyc_FABB_MONOMER

37. MNXR37884_i, EC 2.3.1.41
   CO(2) + a 3-oxo-myristoyl-[acp] + holo-[acyl-carrier protein] <=> a dodecanoyl-[acp] + a malonyl-[acp]  (intracellular)
   Genes: MetaCyc_FABH_MONOMER

38. MNXR37931_i
   a cis-Δ3-decenoyl-[acp] + a malonyl-[acp] <=> a 3-oxo-cis-Δ5-dodecenoyl-[acp] + CO(2) + holo-[acyl-carrier protein]  (intracellular)
   Genes: MetaCyc_FABB_MONOMER

39. MNXR24130_i, EC 1.1.1.100
   H(+) + a 3-oxo-cis-Δ5-dodecenoyl-[acp] + NADPH <=> a 3R-hydroxy cis Δ5-dodecenoyl-[acp] + NADP(+)  (intracellular)
   Genes: MetaCyc_FABG_MONOMER

40. MNXR24131_i, EC 4.2.1.59
   a trans-Δ3-cis-Δ5-dodecenoyl-[acp] + H2O <=> a 3R-hydroxy cis Δ5-dodecenoyl-[acp]  (intracellular)
   Genes: MetaCyc_FABZ_MONOMER

41. MNXR23861_i, EC 1.1.1.100
   H(+) + NADPH + an acetoacetyl-[acp] <=> NADP(+) + a (R)-3-hydroxybutanoyl-[acp]  (intracellular)
   Genes: MetaCyc_FABG_MONOMER

42. MNXR20006_i, EC 4.2.1.59
   H2O + a crotonyl-[acp] <=> a (R)-3-hydroxybutanoyl-[acp]  (intracellular)

43. RXN-9522
   an acetoacetyl-[acp] + NADP(+) <=> a (R)-3-hydroxybutanoyl-[acp] + NADPH + H(+)  (intracellular)
   Genes: MetaCyc_FABG_MONOMER

44. MNXR24132_i, EC 1.3.1.10
   H(+) + a trans-Δ3-cis-Δ5-dodecenoyl-[acp] + NADPH <=> a cis-Δ5-dodecenoyl-[acp] + NADP(+)  (intracellular)

45. MNXR21510_i, EC 1.1.1.100
   H(+) + a 3-oxo-pimelyl-[acp] methyl ester + NADPH <=> a 3R-hydroxypimelyl-[acp] methyl ester + NADP(+)  (intracellular)

46. MNXR21511_i, EC 4.2.1.59
   a 3R-hydroxypimelyl-[acp] methyl ester <=> an enoylpimelyl-[acp] methyl ester + H2O  (intracellular)

47. MNXR21512_i, EC 1.3.1.10
   H(+) + an enoylpimelyl-[acp] methyl ester + NADPH <=> a pimelyl-[acp] methyl ester + NADP(+)  (intracellular)

48. MNXR21513_i, EC 3.1.1.85
   H(+) + a pimelyl-[acp] + methanol <=> a pimelyl-[acp] methyl ester + H2O  (intracellular)

49. MNXR23864_i, EC 1.1.1.100
   H(+) + NADPH + a 3-oxo-hexanoyl-[acp] <=> an (R)-3-hydroxyhexanoyl-[acp] + NADP(+)  (intracellular)
   Genes: MetaCyc_FABG_MONOMER

50. MNXR23865_i, EC 4.2.1.59
   H2O + a trans hex-2-enoyl-[acp] <=> an (R)-3-hydroxyhexanoyl-[acp]  (intracellular)

51. MNXR23888_i, EC 1.1.1.100
   H(+) + a 3-oxo-petroslinoyl-[acp] + NADPH <=> a (R)-3-hydroxypetroselinoyl-[acp] + NADP(+)  (intracellular)
   Genes: MetaCyc_FABG_MONOMER

52. MNXR23889_i, EC 4.2.1.-
   a petrosel-2-enoyl-[acp] + H2O <=> a (R)-3-hydroxypetroselinoyl-[acp]  (intracellular)

53. MNXR19616_i, EC 1.1.1.100
   H(+) + NADPH + a 3-oxoacyl-[acp] <=> NADP(+) + a (3R)-3-hydroxyacyl-[acyl-carrier protein]  (intracellular)
   Genes: MetaCyc_FABG_MONOMER

54. RXN-9517
   a (3R)-3-hydroxyacyl-[acyl-carrier protein] + NADP(+) <=> a 3-oxoacyl-[acp] + NADPH + H(+)  (intracellular)
   Genes: MetaCyc_FABG_MONOMER

55. MNXR36837_i, EC 2.3.1.41
   CO(2) + a 3-oxoacyl-[acp] + holo-[acyl-carrier protein] <=> a 2,3,4-saturated fatty acyl-[acp] + a malonyl-[acp]  (intracellular)
   Genes: MetaCyc_FABB_MONOMER or MetaCyc_FABF_MONOMER

56. MNXR20331_i, EC 1.3.1.10
   H(+) + a trans-2-enoyl-[acyl-carrier protein] + NADPH <=> NADP(+) + a 2,3,4-saturated fatty acyl-[acp]  (intracellular)
   Genes: MetaCyc_FABI_MONOMER

57. MNXR20330_i, EC 1.3.1.9
   H(+) + NADH(2-) + a trans-2-enoyl-[acyl-carrier protein] <=> a 2,3,4-saturated fatty acyl-[acp] + NAD(+)  (intracellular)
   Genes: MetaCyc_FABI_MONOMER

58. MNXR63931_i, EC 2.3.1.51
   a 1,2-diacylglycerol-3-phosphate + holo-[acyl-carrier protein] <=> 1-acyl-sn-glycerol 3-phosphate + a 2,3,4-saturated fatty acyl-[acp]  (intracellular)

59. GLYCEROL-3-P-ACYLTRANSFER-RXN
   sn-glycerol 3-phosphate(2-) + acyl-[acyl-carrier protein] <=> 1-acyl-sn-glycerol 3-phosphate + 1-acyl-sn-glycerol 3-phosphate + holo-[acyl-carrier protein]  (intracellular)
   Genes: MetaCyc_PLSB_MONOMER

60. acyl-ACP:1-acyl-sn-glycerol-3-phosphate 2-O-acyltransferase, EC 2.3.1.51
   a 1,2-diacylglycerol-3-phosphate + holo-[acyl-carrier protein] <=> 1-acyl-sn-glycerol 3-phosphate + acyl-[acyl-carrier protein]  (intracellular)
   Genes: MetaCyc_PLSC_MONOMER
   KEGG R09381

61. acyl-ACP:sn-glycerol-3-phosphate 1-O-acyltransferase, EC 2.3.1.15
   sn-glycerol 3-phosphate(2-) + acyl-[acyl-carrier protein] <=> 1-acyl-sn-glycerol 3-phosphate + holo-[acyl-carrier protein]  (intracellular)
   Genes: MetaCyc_PLSB_MONOMER
   KEGG R09380

62. MNXR37885_i, EC 2.3.1.41
   CO(2) + a 3-oxo-palmitoyl-[acp] + holo-[acyl-carrier protein] <=> a myristoyl-[acp] + a malonyl-[acp]  (intracellular)

63. MNXR23953_i, EC 1.3.1.9
   H(+) + NADH(2-) + a trans tetradec-2-enoyl-[acp] <=> a myristoyl-[acp] + NAD(+)  (intracellular)

64. acyl-[acyl-carrier-protein]:NAD+ oxidoreductase, EC 1.3.1.9
   H(+) + NADH(2-) + a trans-2-enoyl-[acyl-carrier protein] <=> NAD(+) + acyl-[acyl-carrier protein]  (intracellular)
   Genes: MetaCyc_FABI_MONOMER
   KEGG R01403

65. MNXR22917_i, EC 1.8.1.4
   H(+) + NADH(2-) + a [2-oxoglutarate dehydrogenase E2 protein] N6-lipoyl-L-lysine <=> a [2-oxoglutarate dehydrogenase E2 protein] N6-dihydrolipoyl-L-lysine + NAD(+)  (intracellular)

66. MNXR63852_i, EC 2.3.1.61
   H(+) + a [2-oxoglutarate dehydrogenase E2 protein] N6-dihydrolipoyl-L-lysine + succinyl-CoA <=> CoA + a [2-oxoglutarate dehydrogenase E2 protein] N6-S-succinyldihydrolipoyl-L-lysine  (intracellular)

67. MNXR19607_i, EC 1.2.4.2
   2 H(+) + a [2-oxoglutarate dehydrogenase E2 protein] N6-lipoyl-L-lysine + 2-oxoglutarate <=> a [2-oxoglutarate dehydrogenase E2 protein] N6-S-succinyldihydrolipoyl-L-lysine + CO(2)  (intracellular)
   Genes: MetaCyc_E2O_MONOMER

68. MNXR36778_i, EC 2.3.1.179
   a 3-oxo-cis-vaccenoyl-[acp] + CO(2) + holo-[acyl-carrier protein] <=> a palmitoleoyl-[acp] + a malonyl-[acp]  (intracellular)
   Genes: MetaCyc_FABB_MONOMER

69. MNXR37881_i, EC 2.3.1.41
   CO(2) + a 3-oxo-octanoyl-[acp] + holo-[acyl-carrier protein] <=> a malonyl-[acp] + a hexanoyl-[acp]  (intracellular)

70. MNXR37413_i, EC 2.3.1.41
   a 3-oxo-pimelyl-[acp] methyl ester + CO(2) + holo-[acyl-carrier protein] <=> a glutaryl-[acp] methyl ester + a malonyl-[acp]  (intracellular)

71. MNXR21508_i, EC 1.3.1.10
   H(+) + an enoylglutaryl-[acp] methyl ester + NADPH <=> a glutaryl-[acp] methyl ester + NADP(+)  (intracellular)

72. MNXR23871_i, EC 1.1.1.100
   H(+) + NADPH + a 3-oxo-decanoyl-[acp] <=> NADP(+) + an (R)-3-hydroxydecanoyl-[acp]  (intracellular)
   Genes: MetaCyc_FABG_MONOMER

73. MNXR20342_i, EC 4.2.1.59
   H2O + a trans-Δ2-decenoyl-[acp] <=> an (R)-3-hydroxydecanoyl-[acp]  (intracellular)

74. FABAUNSATDEHYDR-RXN
   an (R)-3-hydroxydecanoyl-[acp] <=> a trans-Δ2-decenoyl-[acp] + H2O  (intracellular)
   Genes: MetaCyc_FABA_MONOMER

75. MNXR23951_i, EC 1.3.1.9
   H(+) + NADH(2-) + a trans-Δ2-decenoyl-[acp] <=> a decanoyl-[acp] + NAD(+)  (intracellular)

76. MNXR37883_i, EC 2.3.1.41
   CO(2) + a 3-oxo-dodecanoyl-[acp] + holo-[acyl-carrier protein] <=> a decanoyl-[acp] + a malonyl-[acp]  (intracellular)

77. MNXR37882_i, EC 2.3.1.41
   CO(2) + a 3-oxo-decanoyl-[acp] + holo-[acyl-carrier protein] <=> an octanoyl-[acp] + a malonyl-[acp]  (intracellular)

78. MNXR23950_i, EC 1.3.1.9
   H(+) + NADH(2-) + a trans oct-2-enoyl-[acp] <=> an octanoyl-[acp] + NAD(+)  (intracellular)

79. MNXR63989_i, EC 2.3.1.181
   an octanoyl-[acp] + lipoylprotein <=> a [lipoyl-carrier protein] N6-octanoyl-L-lysine + holo-[acyl-carrier protein]  (intracellular)
   Genes: MetaCyc_LIPB_MONOMER

80. MNXR63990_i, EC 2.8.1.8
   2 5'-deoxyadenosine + 2 L-methionine zwitterion + a [lipoyl-carrier protein] N6-lipoyl-L-lysine <=> 2 S-adenosyl-L-methionine + a [lipoyl-carrier protein] N6-octanoyl-L-lysine + 2 hydrogen sulfide  (intracellular)
   Genes: MetaCyc_LIPA_MONOMER

81. MNXR49917_i, EC 1.97.1.4
   S-adenosyl-L-methionine + a reduced flavodoxin + a [formate C acetyltransferase]-glycine <=> a [formate C acetyltransferase]-glycin -2-yl radical + a flavodoxin semiquinone + 5'-deoxyadenosine + L-methionine zwitterion  (intracellular)
   Genes: MetaCyc_PFLA_MONOMER or MetaCyc_YBIY_MONOMER

82. MNXR57578_i, EC 4.1.99.19
   2 H(+) + 2-iminoacetate + 5'-deoxyadenosine + L-methionine zwitterion + 4-methylphenol + an oxidized electron acceptor <=> S-adenosyl-L-methionine + AH2 + L-tyrosine zwitterion  (intracellular)

83. succinate:acceptor oxidoreductase, EC 1.3.99.1
   AH2 + fumarate(2-) <=> succinate(2-) + an oxidized electron acceptor  (intracellular)
   Genes: S0586 or S0587 or S0588 or S0589 or S4574 or S4575 or S4576 or S4577 or MetaCyc_SDHB_MONOMER or MetaCyc_SDHA_MONOMER or MetaCyc_FRDD_MONOMER or MetaCyc_FRDC_MONOMER or MetaCyc_FRDB_MONOMER or MetaCyc_FRDA_MONOMER
   KEGG R00412

84. MNXR61908_i, EC 1.3.99.-
   4-(trimethylammonio)butanoate + an oxidized electron acceptor <=> (E)-4-(trimethylammonio)but-2-enoate + AH2  (intracellular)
   Genes: MetaCyc_CAIA_MONOMER

85. D-amino-acid:(acceptor) oxidoreductase (deaminating), EC 1.4.99.1
   H2O + a D-amino acid + an oxidized electron acceptor <=> H(+) + NH4(+) + AH2 + a 2-oxocarboxylate  (intracellular)
   Genes: MetaCyc_DADA_MONOMER
   KEGG R07166

86. MNXR62402_i, EC 1.17.4.-
   CDP + AH2 <=> H2O + dCDP + an oxidized electron acceptor  (intracellular)
   Genes: MetaCyc_NRDA_MONOMER or MetaCyc_NRDB_MONOMER or MetaCyc_NRDF_MONOMER

87. MNXR62055_i, EC 1.14.-.-
   H2O + 3-demethylubiquinol-8 + an oxidized electron acceptor <=> 5-methoxy-2-methyl-3-octaprenylhydroquinone + AH2 + dioxygen  (intracellular)

88. MNXR36762_i, EC 2.1.1.201
   H(+) + 5-methoxy-2-methyl-3-octaprenylhydroquinone + S-adenosyl-L-homocysteine <=> S-adenosyl-L-methionine + 6-methoxy-2-octaprenylhydroquinone  (intracellular)
   Genes: MetaCyc_UBIE_MONOMER

89. MNXR36761_i, EC 1.14.13.-
   H2O + NADP(+) + 6-methoxy-2-octaprenylhydroquinone <=> H(+) + 2-methoxy-6-(all-trans-octaprenyl)phenol + dioxygen + NADPH  (intracellular)
   Genes: MetaCyc_UBIH_MONOMER

90. MNXR37261_i, EC 1.14.13.83
   H2O + NAD(+) + precorrin-3B <=> H(+) + NADH(2-) + precorrin-3A(7-) + dioxygen  (intracellular)

91. MNXR24110_i, EC 1.8.1.4
   H(+) + NADH(2-) + a [pyruvate dehydrogenase E2 protein] N6-lipoyl-L-lysine <=> a [pyruvate dehydrogenase E2 protein] N6-dihydrolipoyl-L-lysine + NAD(+)  (intracellular)
   Genes: MetaCyc_LPDA_MONOMER

92. MNXR24111_i, EC 2.3.1.12
   CoA + a [pyruvate dehydrogenase E2 protein] N6-S-acetyldihydrolipoyl-L-lysine <=> a [pyruvate dehydrogenase E2 protein] N6-dihydrolipoyl-L-lysine + acetyl-CoA(4-)  (intracellular)
   Genes: MetaCyc_ACEF_MONOMER

93. MNXR19372_i, EC 2.3.1.128
   CoA + a ribosomal protein-N-acetyl-L-alanine <=> acetyl-CoA(4-) + a ribosomal protein-L-alanine  (intracellular)
   Genes: MetaCyc_RIMJ_MONOMER

94. MNXR19386_i, EC 2.3.1.180
   CoA + CO(2) + an acetoacetyl-[acp] <=> acetyl-CoA(4-) + a malonyl-[acp]  (intracellular)
   Genes: MetaCyc_FABH_MONOMER

95. MNXR62017_i, EC 2.3.1.39
   H(+) + holo-[acyl-carrier protein] + malonyl-CoA <=> CoA + a malonyl-[acp]  (intracellular)
   Genes: MetaCyc_FABD_MONOMER

96. MNXR62388_i, EC 2.3.1.180
   a 3-oxo-glutaryl-[acp] methyl ester + CoA + CO(2) <=> a malonyl-[acp] + malonyl-CoA methyl ester  (intracellular)

97. MNXR37880_i, EC 2.3.1.41
   CO(2) + a 3-oxo-hexanoyl-[acp] + holo-[acyl-carrier protein] <=> a butyryl-[acp] + a malonyl-[acp]  (intracellular)

98. MNXR23948_i, EC 1.3.1.9
   H(+) + NADH(2-) + a crotonyl-[acp] <=> a butyryl-[acp] + NAD(+)  (intracellular)

99. MNXR61473_i, EC 1.8.1.4
   H(+) + NADH(2-) + a [lipoyl-carrier protein] N6-lipoyl-L-lysine <=> a [lipoyl-carrier protein] N6-dihydrolipoyl-L-lysine + NAD(+)  (intracellular)
   Genes: MetaCyc_LPDA_MONOMER

100. MNXR23949_i, EC 1.3.1.9
   H(+) + NADH(2-) + a trans hex-2-enoyl-[acp] <=> a hexanoyl-[acp] + NAD(+)  (intracellular)

101. MNXR23952_i, EC 1.3.1.9
   H(+) + NADH(2-) + a trans dodec-2-enoyl-[acp] <=> a dodecanoyl-[acp] + NAD(+)  (intracellular)

102. MNXR23378_i, EC 1.8.1.4
   H(+) + NADH(2-) + a [glycine-cleavage complex H protein] N6-lipoyl-L-lysine <=> a [glycine-cleavage complex H protein] N6-dihydrolipoyl-L-lysine + NAD(+)  (intracellular)
   Genes: MetaCyc_LPDA_MONOMER

103. MNXR20390_i, EC 2.1.2.10
   a [glycine-cleavage complex H protein] N6-aminomethyldihydrolipoyl-L-lysine + (6S)-5,6,7,8-tetrahydrofolate <=> a [glycine-cleavage complex H protein] N6-dihydrolipoyl-L-lysine + NH4(+) + (6R)-5,10-methylenetetrahydrofolate  (intracellular)
   Genes: MetaCyc_GCVT_MONOMER

104. METLENETHFRED-FERRE-RXN
   (6R)-5,10-methylenetetrahydrofolate + reduced ferredoxin <=> 5-methyltetrahydrofolate(2-) + oxidized ferredoxin  (intracellular)

105. MNXR20546_i, EC 2.1.1.258
   5-methyltetrahydrofolate(2-) + a [Co(I) corrinoid Fe-S protein] <=> (6S)-5,6,7,8-tetrahydrofolate + a [methyl-Co(III) corrinoid Fe-S protein]  (intracellular)
   Genes: MetaCyc_YHDJ_MONOMER

106. MNXR62026_i, EC 2.1.2.9
   (6S)-5,6,7,8-tetrahydrofolate + N-formylmethionyl-tRNA(fMet) <=> 10-formyltetrahydrofolate(2-) + L-methionyl-tRNA(fMet)  (intracellular)
   Genes: MetaCyc_FMT_MONOMER

107. hydrogen:ferredoxin oxidoreductase, EC 1.12.7.2, 1.12.99.-
   2 H(+) + reduced ferredoxin <=> oxidized ferredoxin + H2  (intracellular)
   Genes: MetaCyc_HYCB_MONOMER or MetaCyc_HYAC_MONOMER or MetaCyc_HYAA_MONOMER or MetaCyc_HYAB_MONOMER or MetaCyc_HYCF_MONOMER or MetaCyc_HYFC_MONOMER or MetaCyc_HYFD_MONOMER or MetaCyc_HYFE_MONOMER or MetaCyc_HYFF_MONOMER or MetaCyc_HYFA_MONOMER or MetaCyc_HYFH_MONOMER or MetaCyc_HYFI_MONOMER or MetaCyc_HYBA_MONOMER or MetaCyc_HYBC_MONOMER
   KEGG R00019

108. Reduced ferredoxin:dinitrogen oxidoreductase (ATP-hydrolysing), EC 1.18.6.1
   H2 <=> 2 H(+) + 2 e(-)  (intracellular)
   Genes: MetaCyc_HYFA_MONOMER or MetaCyc_HYFH_MONOMER or MetaCyc_HYFI_MONOMER
   KEGG R00067

109. MNXR64198_i
   thioredoxin <=> thioredoxin disulfide + 2 e(-)  (intracellular)

110. CYTOCHROME-B-RXN
   cytochrome b oxidized + 2 e(-) <=> reduced cytochrome b  (intracellular)
   Genes: MetaCyc_CYBB_MONOMER

111. R401-RXN
   biotinate sulfoxide + 2 H(+) + 2 e(-) <=> biotin + H2O  (intracellular)
   Genes: MetaCyc_BISC_MONOMER or MetaCyc_BISZ_MONOMER

112. MNXR20176_i, EC 6.3.4.15
   a biotinylated [BCCP monomer] + diphosphate(3-) + AMP <=> a [biotin-carboxyl-carrier protein monomer] + ATP + biotin  (intracellular)
   Genes: MetaCyc_BIRA_MONOMER

113. MNXR63936_i, EC 1.-.-.-
   thioredoxin + biotinate sulfoxide <=> thioredoxin disulfide + H2O + biotin  (intracellular)
   Genes: MetaCyc_BISC_MONOMER or MetaCyc_BISZ_MONOMER

114. MNXR49040_i, EC 2.8.1.6
   H(+) + biotin + 2 5'-deoxyadenosine + 2 L-methionine zwitterion + an unsulfurated sulfur acceptor <=> dethiobiotin(1-) + 2 S-adenosyl-L-methionine + S-sulfanyl-[acceptor]  (intracellular)
   Genes: MetaCyc_BIOB_MONOMER

115. TRNA-GUANINE-N1--METHYLTRANSFERASE-RXN
   polynucleotide + S-adenosyl-L-methionine <=> S-adenosyl-L-homocysteine + tRNA containing N1-methylguanine:  (intracellular)
   Genes: MetaCyc_TRMD_MONOMER

116. UROPORIIIMETHYLTRANS-RXN
   2 S-adenosyl-L-methionine + uroporphyrin III <=> 2 S-adenosyl-L-homocysteine + sirohydrochlorin  (intracellular)
   Genes: MetaCyc_CYSG_MONOMER or MetaCyc_HEMX_MONOMER

117. MNXR9218_i, EC 2.1.1.195
   2 H(+) + S-adenosyl-L-homocysteine + cobalt-precorrin-6A <=> S-adenosyl-L-methionine + cobalt-precorrin-5B  (intracellular)

118. MNXR9226_i, EC 3.7.1.12
   H2O + cobalt-precorrin-5A <=> H(+) + cobalt-precorrin-5B + acetaldehyde  (intracellular)

119. MNXR63891_i, EC 4.1.2.5
   2-amino-3-hydroxybutanoic acid <=> glycine + acetaldehyde  (intracellular)
   Genes: MetaCyc_GLYA_MONOMER

120. MNXR20389_i, EC 1.4.4.2
   glycine + a [glycine-cleavage complex H protein] N6-lipoyl-L-lysine <=> a [glycine-cleavage complex H protein] N6-aminomethyldihydrolipoyl-L-lysine + CO(2)  (intracellular)
   Genes: MetaCyc_GCVP_MONOMER

121. MNXR47463_i, EC 2.3.1.41
   CO(2) + an acetoacetyl-[acp] + holo-[acyl-carrier protein] <=> acetyl-[acyl-carrier protein] + a malonyl-[acp]  (intracellular)
   Genes: MetaCyc_FABB_MONOMER or MetaCyc_FABF_MONOMER

122. MNXR37414_i, EC 2.3.1.47
   H(+) + a pimelyl-[acp] + L-alanine zwitterion <=> 8-amino-7-oxononanoic acid zwitterion + CO(2) + holo-[acyl-carrier protein]  (intracellular)
   Genes: MetaCyc_BIOF_MONOMER

123. MNXR37890_i, EC 3.1.2.14
   H(+) + cis-vaccenate + holo-[acyl-carrier protein] <=> a cis-vaccenoyl-[acp] + H2O  (intracellular)

124. MNXR23894_i
   H(+) + a cis-vaccen-2-enoyl-[acp] + NADPH <=> a cis-vaccenoyl-[acp] + NADP(+)  (intracellular)

125. MNXR21506_i, EC 1.1.1.100
   H(+) + a 3-oxo-glutaryl-[acp] methyl ester + NADPH <=> a 3R-hydroxyglutaryl-[acp] methyl ester + NADP(+)  (intracellular)

126. MNXR21507_i, EC 4.2.1.59
   a 3R-hydroxyglutaryl-[acp] methyl ester <=> an enoylglutaryl-[acp] methyl ester + H2O  (intracellular)

127. MNXR23890_i, EC 1.3.1.-
   a petrosel-2-enoyl-[acp] + NADPH <=> a petroselinoyl-[acp] + NADP(+)  (intracellular)

128. MNXR23874_i, EC 1.1.1.100
   H(+) + NADPH + a 3-oxo-dodecanoyl-[acp] <=> a (R)-3-hydroxydodecanoyl-[acp] + NADP(+)  (intracellular)
   Genes: MetaCyc_FABG_MONOMER

129. MNXR23875_i, EC 4.2.1.59
   H2O + a trans dodec-2-enoyl-[acp] <=> a (R)-3-hydroxydodecanoyl-[acp]  (intracellular)

130. MNXR23932_i, EC 1.1.1.100
   H(+) + a 3-oxo-stearoyl-[acp] + NADPH <=> a (R)-3-hydroxystearoyl-[acp] + NADP(+)  (intracellular)
   Genes: MetaCyc_FABG_MONOMER

131. MNXR23933_i, EC 4.2.1.59
   a trans-octadec-2-enoyl-[acp] + H2O <=> a (R)-3-hydroxystearoyl-[acp]  (intracellular)

132. MNXR23878_i, EC 1.1.1.100
   H(+) + NADPH + a 3-oxo-myristoyl-[acp] <=> NADP(+) + an (3R)-3-hydroxymyristoyl-[acp]  (intracellular)
   Genes: MetaCyc_FABG_MONOMER

133. MNXR23879_i, EC 4.2.1.59
   H2O + a trans tetradec-2-enoyl-[acp] <=> an (3R)-3-hydroxymyristoyl-[acp]  (intracellular)

134. MNXR38095_i, EC 2.3.1.129
   UDP-N-acetyl-alpha-D-glucosamine(2-) + an (3R)-3-hydroxymyristoyl-[acp] <=> UDP-3-O-[(3R)-3-hydroxytetradecanoyl]-N-acetyl-alpha-D-glucosamine + holo-[acyl-carrier protein]  (intracellular)
   Genes: MetaCyc_LPXA_MONOMER

135. MNXR37887_i, EC 3.1.2.14
   H2O + a palmitoyl-[acp] <=> H(+) + palmitate + holo-[acyl-carrier protein]  (intracellular)

136. MNXR37668_i, EC 6.2.1.20
   ATP + octanoate + holo-[acyl-carrier protein] <=> diphosphate(3-) + AMP + an octanoyl-[acp]  (intracellular)

137. MNXR61616_i, EC 2.7.7.61
   2 H(+) + a citrate lyase apo-[acyl-carrier protein] + 2'-(5''-triphosphoribosyl)-3'-dephospho-CoA <=> diphosphate(3-) + a citrate lyase holo-[acyl-carrier protein]  (intracellular)

138. MNXR20224_i, EC 6.2.1.22
   acetate + ATP + a [citrate-lyase] (thiol form) <=> diphosphate(3-) + AMP + a [citrate-lyase] (acetyl form)  (intracellular)
   Genes: MetaCyc_CITC_MONOMER